Biosynthesis of secondary metabolites - Curtobacterium flaccumfaciens AGQB46
KEGG pathway cpoi01110
Organism: Curtobacterium flaccumfaciens AGQB46 (Prokaryotes > Bacteria > Actinomycetota > Curtobacterium)
Derived from the reference map by orthology, which does not show that the pathway is active here.
Only part of this genome's gene assignments is listed here.
Class: Pathway map

[Valine/isoleucine biosynthesis, pyruvate => valine / 2-oxobutanoate => isoleucine (module M00019, complete in this genome)]
1. Pyruvate <=> (S)-2-Acetolactate. (S)-2-Acetolactate + CO2 <=> 2 Pyruvate (R00226, EC 2.2.1.6). Catalysed by acetolactate synthase I/III small subunit: ilvN (OE229_13635).
2. (S)-2-Acetolactate <=> 3-Hydroxy-3-methyl-2-oxobutanoic acid (R05071, EC 1.1.1.86). Catalysed by ketol-acid reductoisomerase: ilvC (OE229_13630).
3. 3-Hydroxy-3-methyl-2-oxobutanoic acid <=> (R)-2,3-Dihydroxy-3-methylbutanoate. (R)-2,3-Dihydroxy-3-methylbutanoate + NADP+ <=> 3-Hydroxy-3-methyl-2-oxobutanoic acid + NADPH + H+ (R04440, EC 1.1.1.86). Catalysed by ketol-acid reductoisomerase: ilvC.
Alternative to steps 2-3: (S)-2-Acetolactate => (R)-2,3-Dihydroxy-3-methylbutanoate. (R)-2,3-Dihydroxy-3-methylbutanoate + NADP+ <=> (S)-2-Acetolactate + NADPH + H+ (R04439, EC 1.1.1.86). Catalysed by ketol-acid reductoisomerase: ilvC.
4. (R)-2,3-Dihydroxy-3-methylbutanoate <=> 3-Methyl-2-oxobutanoic acid. (R)-2,3-Dihydroxy-3-methylbutanoate <=> 3-Methyl-2-oxobutanoic acid + H2O (R04441, EC 4.2.1.9). Catalysed by dihydroxy-acid dehydratase: ilvD (OE229_13645).
5. 3-Methyl-2-oxobutanoic acid <=> L-Valine. Reaction R01214.
6. New starting compound: 2-Oxobutanoate <=> (S)-2-Aceto-2-hydroxybutanoate. Pyruvate + 2-Oxobutanoate <=> (S)-2-Aceto-2-hydroxybutanoate + CO2 (R08648, EC 2.2.1.6). Catalysed by acetolactate synthase I/III small subunit: ilvN.
7. (S)-2-Aceto-2-hydroxybutanoate <=> (R)-3-Hydroxy-3-methyl-2-oxopentanoate (R05069, EC 1.1.1.86). Catalysed by ketol-acid reductoisomerase: ilvC.
8. (R)-3-Hydroxy-3-methyl-2-oxopentanoate <=> (R)-2,3-Dihydroxy-3-methylpentanoate. (R)-2,3-Dihydroxy-3-methylpentanoate + NADP+ <=> (R)-3-Hydroxy-3-methyl-2-oxopentanoate + NADPH + H+ (R05068, EC 1.1.1.86). Catalysed by ketol-acid reductoisomerase: ilvC.
9. (R)-2,3-Dihydroxy-3-methylpentanoate <=> (S)-3-Methyl-2-oxopentanoic acid. (R)-2,3-Dihydroxy-3-methylpentanoate <=> (S)-3-Methyl-2-oxopentanoic acid + H2O (R05070, EC 4.2.1.9). Catalysed by dihydroxy-acid dehydratase: ilvD.
10. (S)-3-Methyl-2-oxopentanoic acid <=> L-Isoleucine. Reaction R02199.

[Histidine biosynthesis, PRPP => histidine (module M00026, complete in this genome)]
1. 5-Phospho-alpha-D-ribose 1-diphosphate <=> 1-(5-Phospho-D-ribosyl)-ATP. 1-(5-Phospho-D-ribosyl)-ATP + Diphosphate <=> ATP + 5-Phospho-alpha-D-ribose 1-diphosphate (R01071, EC 2.4.2.17). Catalysed by ATP phosphoribosyltransferase: hisG (OE229_12315).
2. 1-(5-Phospho-D-ribosyl)-ATP <=> Phosphoribosyl-AMP. Reaction R04035.
3. Phosphoribosyl-AMP <=> 5-(5-Phospho-D-ribosylaminoformimino)-1-(5-phosphoribosyl)-imidazole-4-carboxamide. Phosphoribosyl-AMP + H2O <=> 5-(5-Phospho-D-ribosylaminoformimino)-1-(5-phosphoribosyl)-imidazole-4-carboxamide (R04037, EC 3.5.4.19). Catalysed by phosphoribosyl-AMP cyclohydrolase: hisI (OE229_12305).
4. 5-(5-Phospho-D-ribosylaminoformimino)-1-(5-phosphoribosyl)-imidazole-4-carboxamide <=> N-(5'-Phospho-D-1'-ribulosylformimino)-5-amino-1-(5''-phospho-D-ribosyl)-4-imidazolecarboxamide (R04640, EC 5.3.1.16). Catalysed by phosphoribosyl isomerase A: priA (OE229_08565).
5. N-(5'-Phospho-D-1'-ribulosylformimino)-5-amino-1-(5''-phospho-D-ribosyl)-4-imidazolecarboxamide <=> D-erythro-1-(Imidazol-4-yl)glycerol 3-phosphate. N-(5'-Phospho-D-1'-ribulosylformimino)-5-amino-1-(5''-phospho-D-ribosyl)-4-imidazolecarboxamide + L-Glutamine <=> D-erythro-1-(Imidazol-4-yl)glycerol 3-phosphate + 1-(5'-Phosphoribosyl)-5-amino-4-imidazolecarboxamide + L-Glutamate (R04558, EC 4.3.2.10). Catalysed by imidazole glycerol-phosphate synthase subunit HisF: hisF (OE229_12310); imidazole glycerol-phosphate synthase subunit HisH: hisH (OE229_08560).
6. D-erythro-1-(Imidazol-4-yl)glycerol 3-phosphate <=> 3-(Imidazol-4-yl)-2-oxopropyl phosphate. D-erythro-1-(Imidazol-4-yl)glycerol 3-phosphate <=> 3-(Imidazol-4-yl)-2-oxopropyl phosphate + H2O (R03457, EC 4.2.1.19). Catalysed by imidazoleglycerol-phosphate dehydratase: hisB (OE229_08555).
7. 3-(Imidazol-4-yl)-2-oxopropyl phosphate <=> L-Histidinol phosphate. Reaction R03243.
8. L-Histidinol phosphate <=> L-Histidinol. L-Histidinol phosphate + H2O <=> L-Histidinol + Orthophosphate (R03013, EC 3.1.3.15). Catalysed by histidinol-phosphatase: hisN (OE229_13035).
9. L-Histidinol <=> L-Histidinal. L-Histidinol + NAD+ <=> L-Histidinal + NADH + H+ (R03012, EC 1.1.1.23). Catalysed by histidinol dehydrogenase: hisD (OE229_09900).
10. L-Histidinal <=> L-Histidine. L-Histidinal + H2O + NAD+ <=> L-Histidine + NADH + H+ (R01163, EC 1.1.1.23). Catalysed by histidinol dehydrogenase: hisD.

[C5 isoprenoid biosynthesis, non-mevalonate pathway (module M00096, complete in this genome)]
1. D-Glyceraldehyde 3-phosphate + Pyruvate <=> 1-Deoxy-D-xylulose 5-phosphate. Pyruvate + D-Glyceraldehyde 3-phosphate <=> 1-Deoxy-D-xylulose 5-phosphate + CO2 (R05636, EC 2.2.1.7). Catalysed by 1-deoxy-D-xylulose-5-phosphate synthase: dxs (OE229_10925).
2. 1-Deoxy-D-xylulose 5-phosphate <=> 2-C-Methyl-D-erythritol 4-phosphate. 2-C-Methyl-D-erythritol 4-phosphate + NADP+ <=> 1-Deoxy-D-xylulose 5-phosphate + NADPH + H+ (R05688, EC 1.1.1.267). Catalysed by 1-deoxy-D-xylulose-5-phosphate reductoisomerase: dxr (OE229_12560).
3. 2-C-Methyl-D-erythritol 4-phosphate <=> 4-(Cytidine 5'-diphospho)-2-C-methyl-D-erythritol. 2-C-Methyl-D-erythritol 4-phosphate + CTP <=> 4-(Cytidine 5'-diphospho)-2-C-methyl-D-erythritol + Diphosphate (R05633, EC 2.7.7.60). Catalysed by 2-C-methyl-D-erythritol 4-phosphate cytidylyltransferase / 2-C-methyl-D-erythritol 2,4-cyclodiphosphate synthase: ispD (OE229_00595).
4. 4-(Cytidine 5'-diphospho)-2-C-methyl-D-erythritol <=> 2-Phospho-4-(cytidine 5'-diphospho)-2-C-methyl-D-erythritol. 4-(Cytidine 5'-diphospho)-2-C-methyl-D-erythritol + ATP <=> 2-Phospho-4-(cytidine 5'-diphospho)-2-C-methyl-D-erythritol + ADP (R05634, EC 2.7.1.148). Catalysed by 4-diphosphocytidyl-2-C-methyl-D-erythritol kinase: OE229_16540.
5. 2-Phospho-4-(cytidine 5'-diphospho)-2-C-methyl-D-erythritol <=> 2-C-Methyl-D-erythritol 2,4-cyclodiphosphate. 2-Phospho-4-(cytidine 5'-diphospho)-2-C-methyl-D-erythritol <=> 2-C-Methyl-D-erythritol 2,4-cyclodiphosphate + CMP (R05637, EC 4.6.1.12). Catalysed by 2-C-methyl-D-erythritol 4-phosphate cytidylyltransferase / 2-C-methyl-D-erythritol 2,4-cyclodiphosphate synthase: ispD.
6. 2-C-Methyl-D-erythritol 2,4-cyclodiphosphate <=> 1-Hydroxy-2-methyl-2-butenyl 4-diphosphate. 2-C-Methyl-D-erythritol 2,4-cyclodiphosphate + 2 Reduced ferredoxin <=> 1-Hydroxy-2-methyl-2-butenyl 4-diphosphate + H2O + 2 Oxidized ferredoxin (R08689, EC 1.17.7.1). Catalysed by (E)-4-hydroxy-3-methylbut-2-enyl-diphosphate synthase: ispG (OE229_12540). Alternatively: 1-Hydroxy-2-methyl-2-butenyl 4-diphosphate + H2O + Oxidized flavodoxin <=> 2-C-Methyl-D-erythritol 2,4-cyclodiphosphate + Reduced flavodoxin (R10859, EC 1.17.7.3). Catalysed by (E)-4-hydroxy-3-methylbut-2-enyl-diphosphate synthase: ispG.
7. 1-Hydroxy-2-methyl-2-butenyl 4-diphosphate <=> Isopentenyl diphosphate. Reaction R05884.
8. Isopentenyl diphosphate <=> Dimethylallyl diphosphate (R01123, EC 5.3.3.2). Catalysed by isopentenyl-diphosphate Delta-isomerase: idi (OE229_04920).

[Shikimate pathway, phosphoenolpyruvate + erythrose-4P => chorismate (module M00022, complete in this genome)]
1. Phosphoenolpyruvate + D-Erythrose 4-phosphate <=> 2-Dehydro-3-deoxy-D-arabino-heptonate 7-phosphate. Reaction R01826.
2. 2-Dehydro-3-deoxy-D-arabino-heptonate 7-phosphate <=> 3-Dehydroquinate. 2-Dehydro-3-deoxy-D-arabino-heptonate 7-phosphate <=> 3-Dehydroquinate + Orthophosphate (R03083, EC 4.2.3.4). Catalysed by 3-dehydroquinate synthase: aroB (OE229_12430).
3. 3-Dehydroquinate <=> 3-Dehydroshikimate. 3-Dehydroquinate <=> 3-Dehydroshikimate + H2O (R03084, EC 4.2.1.10). Catalysed by 3-dehydroquinate dehydratase II: aroQ (OE229_15140).
4. 3-Dehydroshikimate <=> Shikimate. Reaction R02413.
5. Shikimate <=> Shikimate 3-phosphate. Reaction R02412.
6. Shikimate 3-phosphate <=> 5-O-(1-Carboxyvinyl)-3-phosphoshikimate. Phosphoenolpyruvate + Shikimate 3-phosphate <=> Orthophosphate + 5-O-(1-Carboxyvinyl)-3-phosphoshikimate (R03460, EC 2.5.1.19). Catalysed by 3-phosphoshikimate 1-carboxyvinyltransferase: aroA (OE229_13020).
7. 5-O-(1-Carboxyvinyl)-3-phosphoshikimate <=> Chorismate. 5-O-(1-Carboxyvinyl)-3-phosphoshikimate <=> Chorismate + Orthophosphate (R01714, EC 4.2.3.5). Catalysed by chorismate synthase: aroC (OE229_12440).

[Ornithine-ammonia cycle (module M00978, complete in this genome)]
1. Ammonia <=> L-Glutamine. ATP + L-Glutamate + Ammonia <=> ADP + Orthophosphate + L-Glutamine (R00253, EC 6.3.1.2). Catalysed by glutamine synthetase: glnA (OE229_10785), glnA (OE229_10810).
2. L-Glutamine <=> Carbamoyl phosphate. 2 ATP + L-Glutamine + HCO3- + H2O <=> 2 ADP + Orthophosphate + L-Glutamate + Carbamoyl phosphate (R00575, EC 6.3.5.5). Catalysed by carbamoyl-phosphate synthase large subunit: carB (OE229_12375); carbamoyl-phosphate synthase small subunit: carA (OE229_12380).
3. Carbamoyl phosphate <=> L-Citrulline. Carbamoyl phosphate + L-Ornithine <=> Orthophosphate + L-Citrulline (R01398, EC 2.1.3.3). Catalysed by ornithine carbamoyltransferase: argF (OE229_00040).
4. L-Citrulline <=> N-(L-Arginino)succinate. Reaction R01954.
5. N-(L-Arginino)succinate <=> L-Arginine. N-(L-Arginino)succinate <=> Fumarate + L-Arginine (R01086, EC 4.3.2.1). Catalysed by argininosuccinate lyase: argH (OE229_00030).
6. L-Arginine <=> CO2 + Ammonia. Reaction R13308.

[Leucine biosynthesis, 2-oxoisovalerate => 2-oxoisocaproate (module M00432, complete in this genome)]
1. 3-Methyl-2-oxobutanoic acid + Acetyl-CoA <=> alpha-Isopropylmalate. alpha-Isopropylmalate + CoA <=> Acetyl-CoA + 3-Methyl-2-oxobutanoic acid + H2O (R01213, EC 2.3.3.13). Catalysed by 2-isopropylmalate synthase: leuA (OE229_10125).
2. alpha-Isopropylmalate <=> (2R,3S)-3-Isopropylmalate. alpha-Isopropylmalate <=> 2-Isopropylmaleate + H2O (R03968, EC 4.2.1.33). Catalysed by 3-isopropylmalate/(R)-2-methylmalate dehydratase large subunit: leuC (OE229_13435); 3-isopropylmalate/(R)-2-methylmalate dehydratase small subunit: leuD (OE229_13430). Then: (2R,3S)-3-Isopropylmalate <=> 2-Isopropylmaleate + H2O (R04001, EC 4.2.1.33). Catalysed by 3-isopropylmalate/(R)-2-methylmalate dehydratase large subunit: leuC; 3-isopropylmalate/(R)-2-methylmalate dehydratase small subunit: leuD.
3. (2R,3S)-3-Isopropylmalate => 4-Methyl-2-oxopentanoate. Reaction R04426 then R01652.

[dTDP-L-Rha biosynthesis, Glc-1P => dTDP-L-Rha (module M00793, complete in this genome)]
1. D-Glucose 1-phosphate <=> dTDP-glucose. dTTP + D-Glucose 1-phosphate <=> Diphosphate + dTDP-glucose (R02328, EC 2.7.7.24). Catalysed by glucose-1-phosphate thymidylyltransferase: rfbA (OE229_13940).
2. dTDP-glucose <=> dTDP-4-oxo-6-deoxy-D-glucose. dTDP-glucose <=> dTDP-4-oxo-6-deoxy-D-glucose + H2O (R06513, EC 4.2.1.46). Catalysed by dTDP-glucose 4,6-dehydratase: rfbB (OE229_13965).
3. dTDP-4-oxo-6-deoxy-D-glucose <=> dTDP-4-dehydro-beta-L-rhamnose. Reaction R06514.
4. dTDP-4-dehydro-beta-L-rhamnose <=> dTDP-L-rhamnose. dTDP-L-rhamnose + NADP+ <=> dTDP-4-dehydro-beta-L-rhamnose + NADPH + H+ (R02777, EC 1.1.1.133). Catalysed by dTDP-4-dehydrorhamnose reductase: rfbD (OE229_13970).

[Heme biosynthesis, plants and bacteria, glutamate => heme (module M00121, partly present)]
1. L-Glutamate <=> L-Glutamyl-tRNA(Glu). tRNA(Glu) + L-Glutamate + ATP <=> L-Glutamyl-tRNA(Glu) + Diphosphate + AMP (R05578, EC 6.1.1.17). Catalysed by glutamyl-tRNA synthetase: gltX (OE229_13575).
2. L-Glutamyl-tRNA(Glu) <=> (S)-4-Amino-5-oxopentanoate. Reaction R04109.
3. (S)-4-Amino-5-oxopentanoate <=> 5-Aminolevulinate. 5-Aminolevulinate <=> (S)-4-Amino-5-oxopentanoate (R02272, EC 5.4.3.8). Catalysed by glutamate-1-semialdehyde 2,1-aminomutase: hemL (OE229_03340).
4. 5-Aminolevulinate <=> Porphobilinogen. 2 5-Aminolevulinate <=> Porphobilinogen + 2 H2O (R00036, EC 4.2.1.24). Catalysed by porphobilinogen synthase: hemB (OE229_03335).
5. Porphobilinogen <=> Hydroxymethylbilane. 4 Porphobilinogen + H2O <=> Hydroxymethylbilane + 4 Ammonia (R00084, EC 2.5.1.61). Catalysed by hydroxymethylbilane synthase: hemC (OE229_03325).
6. Hydroxymethylbilane <=> Uroporphyrinogen III. Reaction R03165.
7. Uroporphyrinogen III <=> Coproporphyrinogen III. Uroporphyrinogen III <=> Coproporphyrinogen III + 4 CO2 (R03197, EC 4.1.1.37). Catalysed by uroporphyrinogen decarboxylase: hemE (OE229_03290).
8. Coproporphyrinogen III <=> Protoporphyrinogen IX. Reaction R03220 or R06895.
9. Protoporphyrinogen IX => Protoporphyrin. Reaction R03222 or R09489 or R12605.
10. Protoporphyrin <=> Heme. Reaction R00310.

[C5 isoprenoid biosynthesis, mevalonate pathway (module M00095, partly present)]
1. Acetyl-CoA <=> Acetoacetyl-CoA. Reaction R00238.
2. Acetoacetyl-CoA + Acetyl-CoA <=> (S)-3-Hydroxy-3-methylglutaryl-CoA. Reaction R01978.
3. (S)-3-Hydroxy-3-methylglutaryl-CoA <=> (R)-Mevalonate. Reaction R02082.
4. (R)-Mevalonate <=> (R)-5-Phosphomevalonate. ATP + (R)-Mevalonate <=> ADP + (R)-5-Phosphomevalonate (R02245, EC 2.7.1.36). Catalysed by mevalonate kinase: mvk (OE229_16850).
5. (R)-5-Phosphomevalonate <=> (R)-5-Diphosphomevalonate. ATP + (R)-5-Phosphomevalonate <=> ADP + (R)-5-Diphosphomevalonate (R03245, EC 2.7.4.2). Catalysed by phosphomevalonate kinase: OE229_16840.
6. (R)-5-Diphosphomevalonate <=> Isopentenyl diphosphate. ATP + (R)-5-Diphosphomevalonate <=> ADP + Orthophosphate + Isopentenyl diphosphate + CO2 (R01121, EC 4.1.1.33). Catalysed by diphosphomevalonate decarboxylase: mvaD (OE229_16845).
7. Isopentenyl diphosphate <=> Dimethylallyl diphosphate. Reaction R01123 (idi), as in step 8 of module M00096.

[Trehalose biosynthesis, D-glucose-1P => trehalose (module M00565, partly present)]
1. D-Glucose 1-phosphate <=> ADP-glucose. Reaction R00948.
2. ADP-glucose <=> Amylose. Reaction R02421.
3. Amylose <=> Starch (R02110, EC 2.4.1.18). Catalysed by 1,4-alpha-glucan branching enzyme: glgB (OE229_13125).
4. Starch <=> Maltodextrin. Reaction R11261.
5. Maltodextrin <=> 1-alpha-D-[(1->4)-alpha-D-Glucosyl](n-1)-alpha-D-glucopyranoside (R01824, EC 5.4.99.15). Catalysed by (1->4)-alpha-D-glucan 1-alpha-D-glucosylmutase: treY (OE229_07685).
6. 1-alpha-D-[(1->4)-alpha-D-Glucosyl](n-1)-alpha-D-glucopyranoside <=> alpha,alpha-Trehalose. 1-alpha-D-[(1->4)-alpha-D-Glucosyl](n-1)-alpha-D-glucopyranoside + H2O <=> alpha,alpha-Trehalose + Maltodextrin (R11256, EC 3.2.1.141). Catalysed by maltooligosyltrehalose trehalohydrolase: treZ (OE229_07680).

[Further reactions]
Isochorismate <=> 2-Succinyl-5-enolpyruvyl-6-hydroxy-3-cyclohexene-1-carboxylate. Isochorismate + 2-Oxoglutarate <=> 2-Succinyl-5-enolpyruvyl-6-hydroxy-3-cyclohexene-1-carboxylate + CO2 (R08165, EC 2.2.1.9). Catalysed by 2-succinyl-5-enolpyruvyl-6-hydroxy-3-cyclohexene-1-carboxylate synthase: menD (OE229_14835).
Glycine <=> Ammonia. Glycine + Tetrahydrofolate + NAD+ <=> 5,10-Methylenetetrahydrofolate + Ammonia + CO2 + NADH + H+ (R01221, EC 1.4.1.27). Catalysed by glycine cleavage system P protein (glycine dehydrogenase): gcvP (OE229_07110); dihydrolipoyl dehydrogenase: lpdA (OE229_10835); glycine cleavage system T protein (aminomethyltransferase): gcvT (OE229_07100); glycine cleavage system H protein: gcvH (OE229_07105).
2,5-Diamino-6-(5-phospho-D-ribosylamino)pyrimidin-4(3H)-one <=> 5-Amino-6-(5'-phosphoribosylamino)uracil. 2,5-Diamino-6-(5-phospho-D-ribosylamino)pyrimidin-4(3H)-one + H2O <=> 5-Amino-6-(5'-phosphoribosylamino)uracil + Ammonia (R03459, EC 3.5.4.26). Catalysed by diaminohydroxyphosphoribosylaminopyrimidine deaminase / 5-amino-6-(5-phosphoribosylamino)uracil reductase: ribD (OE229_14350).
5-Amino-6-(5'-phosphoribosylamino)uracil <=> 5-Amino-6-(5'-phospho-D-ribitylamino)uracil. 5-Amino-6-(5'-phospho-D-ribitylamino)uracil + NADP+ <=> 5-Amino-6-(5'-phosphoribosylamino)uracil + NADPH + H+ (R03458, EC 1.1.1.193). Catalysed by diaminohydroxyphosphoribosylaminopyrimidine deaminase / 5-amino-6-(5-phosphoribosylamino)uracil reductase: ribD.
5-Amino-6-(1-D-ribitylamino)uracil + L-3,4-Dihydroxybutan-2-one 4-phosphate <=> 6,7-Dimethyl-8-(D-ribityl)lumazine. 5-Amino-6-(1-D-ribitylamino)uracil + L-3,4-Dihydroxybutan-2-one 4-phosphate <=> 6,7-Dimethyl-8-(D-ribityl)lumazine + 2 H2O + Orthophosphate (R04457, EC 2.5.1.78). Catalysed by 6,7-dimethyl-8-ribityllumazine synthase: ribH (OE229_15040).
D-Fructose 6-phosphate <=> D-Mannose 6-phosphate. D-Mannose 6-phosphate <=> D-Fructose 6-phosphate (R00772, EC 5.3.1.8). Catalysed by mannose-6-phosphate isomerase: manA (OE229_13865).
Indoleglycerol phosphate <=> Indole. Indoleglycerol phosphate <=> Indole + D-Glyceraldehyde 3-phosphate (R02340, EC 4.2.1.20). Catalysed by tryptophan synthase alpha chain: trpA (OE229_12275).
L-Methionine <=> S-Adenosyl-L-methionine. Orthophosphate + Diphosphate + S-Adenosyl-L-methionine <=> ATP + L-Methionine + H2O (R00177, EC 2.5.1.6). Catalysed by S-adenosylmethionine synthetase: metK (OE229_12355).
L-Aspartate 4-semialdehyde <=> (2S,4S)-4-Hydroxy-2,3,4,5-tetrahydrodipicolinate. L-Aspartate 4-semialdehyde + Pyruvate <=> (2S,4S)-4-Hydroxy-2,3,4,5-tetrahydrodipicolinate + H2O (R10147, EC 4.3.3.7). Catalysed by 4-hydroxy-tetrahydrodipicolinate synthase: dapA (OE229_08470).
LL-2,6-Diaminoheptanedioate <=> meso-2,6-Diaminoheptanedioate (R02735, EC 5.1.1.7). Catalysed by diaminopimelate epimerase: dapF (OE229_08525).
meso-2,6-Diaminoheptanedioate <=> L-Lysine. meso-2,6-Diaminoheptanedioate <=> L-Lysine + CO2 (R00451, EC 4.1.1.20). Catalysed by diaminopimelate decarboxylase: lysA (OE229_12725).
Citrate <=> cis-Aconitate. Citrate <=> cis-Aconitate + H2O (R01325, EC 4.2.1.3). Catalysed by aconitate hydratase A / 2-methylisocitrate dehydratase: acnA (OE229_10920).
cis-Aconitate <=> Isocitrate. Isocitrate <=> cis-Aconitate + H2O (R01900, EC 4.2.1.3). Catalysed by aconitate hydratase A / 2-methylisocitrate dehydratase: acnA.
Chorismate <=> Anthranilate. Chorismate + Ammonia <=> Anthranilate + Pyruvate + H2O (R00985, EC 4.1.3.27). Catalysed by anthranilate synthase component I: OE229_12300.
Chorismate <=> Anthranilate. Chorismate + L-Glutamine <=> Anthranilate + Pyruvate + L-Glutamate (R00986, EC 4.1.3.27). Catalysed by anthranilate synthase component I: OE229_12300.
N-(5-Phospho-D-ribosyl)anthranilate <=> 1-(2-Carboxyphenylamino)-1-deoxy-D-ribulose 5-phosphate (R03509, EC 5.3.1.24). Catalysed by phosphoribosyl isomerase A: priA.
1-(2-Carboxyphenylamino)-1-deoxy-D-ribulose 5-phosphate <=> Indoleglycerol phosphate. 1-(2-Carboxyphenylamino)-1-deoxy-D-ribulose 5-phosphate <=> Indoleglycerol phosphate + CO2 + H2O (R03508, EC 4.1.1.48). Catalysed by indole-3-glycerol phosphate synthase: trpC (OE229_12285).
Indoleglycerol phosphate <=> L-Tryptophan. L-Serine + Indoleglycerol phosphate <=> L-Tryptophan + D-Glyceraldehyde 3-phosphate + H2O (R02722, EC 4.2.1.20). Catalysed by tryptophan synthase alpha chain: trpA.
L-Homoserine <=> O-Phospho-L-homoserine. ATP + L-Homoserine <=> ADP + O-Phospho-L-homoserine (R01771, EC 2.7.1.39). Catalysed by homoserine kinase: thrB (OE229_12710).
O-Phospho-L-homoserine <=> L-Threonine. O-Phospho-L-homoserine + H2O <=> L-Threonine + Orthophosphate (R01466, EC 4.2.3.1). Catalysed by threonine synthase: thrC (OE229_12715).
Prephenate <=> Phenylpyruvate. Prephenate <=> Phenylpyruvate + H2O + CO2 (R01373, EC 4.2.1.51). Catalysed by prephenate dehydratase: pheA (OE229_16475).
Phenylpyruvate <=> L-Phenylalanine. L-Phenylalanine + 2-Oxoglutarate <=> Phenylpyruvate + L-Glutamate (R00694, EC 2.6.1.1). Catalysed by aspartate aminotransferase: OE229_10030.
L-Arogenate <=> L-Phenylalanine. L-Arogenate <=> L-Phenylalanine + H2O + CO2 (R00691, EC 4.2.1.51). Catalysed by prephenate dehydratase: pheA.
O-Acetyl-L-serine + Hydrogen sulfide <=> L-Cysteine. O-Acetyl-L-serine + Hydrogen sulfide <=> L-Cysteine + Acetate (R00897, EC 2.5.1.47). Catalysed by cysteine synthase: cysK (OE229_15340).
Acetaldehyde <=> Acetate. Acetaldehyde + NADP+ + H2O <=> Acetate + NADPH + H+ (R00711, EC 1.2.1.-). Catalysed by aldehyde dehydrogenase: OE229_12240.
Malonyl-CoA <=> Dodecanoyl-[acyl-carrier protein]. Malonyl-CoA + Acetyl-CoA <=> Dodecanoyl-[acyl-carrier protein] (R11671). Catalysed by 3-oxoacyl-[acyl-carrier protein] reductase: OE229_05805.
L-Aspartate <=> Oxaloacetate. L-Aspartate + 2-Oxoglutarate <=> Oxaloacetate + L-Glutamate (R00355, EC 2.6.1.1). Catalysed by aspartate aminotransferase: OE229_10030.
Phosphoenolpyruvate + Glycerone <=> Pyruvate + Glycerone phosphate (R01012, EC 2.7.1.121). Catalysed by phosphoenolpyruvate---glycerone phosphotransferase subunit DhaK: dhaK (OE229_11730).
Pyruvate <=> Phosphoenolpyruvate. ATP + Pyruvate <=> ADP + Phosphoenolpyruvate (R00200, EC 2.7.1.40). Catalysed by pyruvate kinase: pyk (OE229_12255).
Pyruvate <=> Acetyl-CoA. Pyruvate + CoA + NAD+ <=> Acetyl-CoA + CO2 + NADH + H+ (R00209, EC 1.2.1.104). Catalysed by pyruvate dehydrogenase E1 component: aceE (OE229_10295); dihydrolipoyl dehydrogenase: lpdA; pyruvate dehydrogenase E2 component (dihydrolipoyllysine-residue acetyltransferase): sucB (OE229_10830).
L-Tyrosine <=> 3-(4-Hydroxyphenyl)pyruvate. L-Tyrosine + 2-Oxoglutarate <=> 3-(4-Hydroxyphenyl)pyruvate + L-Glutamate (R00734, EC 2.6.1.1). Catalysed by aspartate aminotransferase: OE229_10030.
Dimethylallyl diphosphate <=> tRNA containing 6-isopentenyladenosine. Dimethylallyl diphosphate + tRNA adenine <=> Diphosphate + tRNA containing 6-isopentenyladenosine (R01122, EC 2.5.1.75). Catalysed by tRNA dimethylallyltransferase: miaA (OE229_08520).
2-Oxoglutarate <=> Succinyl-CoA. 2-Oxoglutarate + CoA + NAD+ <=> Succinyl-CoA + CO2 + NADH + H+ (R08549, EC 1.2.1.105). Catalysed by dihydrolipoyl dehydrogenase: lpdA.
L-Glutamate <=> 2-Oxoglutarate. 2 L-Glutamate + NADP+ <=> L-Glutamine + 2-Oxoglutarate + NADPH + H+ (R00114, EC 1.4.1.13). Catalysed by glutamate synthase (NADPH) large chain: gltB (OE229_12265), OE229_16790.
L-Glutamate <=> L-Glutamyl 5-phosphate. ATP + L-Glutamate <=> ADP + L-Glutamyl 5-phosphate (R00239, EC 2.7.2.11). Catalysed by glutamate 5-kinase: proB (OE229_08170).
L-Glutamate <=> N-Acetyl-L-glutamate. Acetyl-CoA + L-Glutamate <=> CoA + N-Acetyl-L-glutamate (R00259, EC 2.3.1.1). Catalysed by glutamate N-acetyltransferase / amino-acid N-acetyltransferase: argJ (OE229_00055).
N-Acetyl-L-glutamate <=> N-Acetyl-L-glutamate 5-phosphate. ATP + N-Acetyl-L-glutamate <=> ADP + N-Acetyl-L-glutamate 5-phosphate (R02649, EC 2.7.2.8). Catalysed by acetylglutamate kinase: argB (OE229_00050).
Uroporphyrinogen I <=> Coproporphyrinogen I. Uroporphyrinogen I <=> Coproporphyrinogen I + 4 CO2 (R04972, EC 4.1.1.37). Catalysed by uroporphyrinogen decarboxylase: hemE.
3-Phospho-D-glycerate <=> 3-Phosphonooxypyruvate. 3-Phospho-D-glycerate + NAD+ <=> 3-Phosphonooxypyruvate + NADH + H+ (R01513, EC 1.1.1.95). Catalysed by D-3-phosphoglycerate dehydrogenase / 2-oxoglutarate reductase: serA (OE229_13610).
L-Serine <=> Pyruvate. L-Serine <=> Pyruvate + Ammonia (R00220, EC 4.3.1.19). Catalysed by threonine dehydratase: ilvA (OE229_06830).
O-Phospho-L-serine <=> 3-Phosphonooxypyruvate. O-Phospho-L-serine + 2-Oxoglutarate <=> 3-Phosphonooxypyruvate + L-Glutamate (R04173, EC 2.6.1.52). Catalysed by phosphoserine aminotransferase: serC (OE229_00345).
2-(2'-Methylthio)ethylmalic acid <=> 3-(2'-Methylthio)ethylmalic acid (R08620, EC 4.2.1.170). Catalysed by 3-isopropylmalate/(R)-2-methylmalate dehydratase large subunit: leuC.
D-Glycerate <=> 2-Phospho-D-glycerate. D-Glycerate + ATP <=> 2-Phospho-D-glycerate + ADP (R08572, EC 2.7.1.165). Catalysed by glycerate 2-kinase: OE229_04845.
2-Phospho-D-glycerate <=> Phosphoenolpyruvate. 2-Phospho-D-glycerate <=> Phosphoenolpyruvate + H2O (R00658, EC 4.2.1.11). Catalysed by enolase 1/2/3: eno (OE229_06770).
Ammonia <=> L-Glutamine. L-Glutamine + H2O <=> L-Glutamate + Ammonia (R00256, EC 3.5.1.2, 6.3.5.5). Catalysed by carbamoyl-phosphate synthase large subunit: carB; carbamoyl-phosphate synthase small subunit: carA; phosphoribosylformylglycinamidine synthase subunit PurQ / glutaminase: purQ (OE229_05730).
L-Proline <=> (S)-1-Pyrroline-5-carboxylate. L-Proline + NAD+ <=> (S)-1-Pyrroline-5-carboxylate + NADH + H+ (R01248, EC 1.5.1.2). Catalysed by pyrroline-5-carboxylate reductase: proC (OE229_14955).
L-Proline <=> (S)-1-Pyrroline-5-carboxylate. L-Proline + NADP+ <=> (S)-1-Pyrroline-5-carboxylate + NADPH + H+ (R01251, EC 1.5.1.2). Catalysed by pyrroline-5-carboxylate reductase: proC.
ATP + Glycerol <=> ADP + sn-Glycerol 3-phosphate (R00847, EC 2.7.1.30). Catalysed by glycerol kinase: glpK (OE229_11720).
ADP <=> ATP. ATP + NDP <=> ADP + Nucleoside triphosphate (R00331, EC 2.7.4.6). Catalysed by nucleoside-diphosphate kinase: ndk (OE229_08120).
L-Ornithine <=> L-Glutamate 5-semialdehyde. L-Ornithine + 2-Oxoglutarate <=> L-Glutamate 5-semialdehyde + L-Glutamate (R00667, EC 2.6.1.13). Catalysed by ornithine--oxo-acid transaminase: rocD (OE229_03480).
D-Ribulose 5-phosphate <=> D-Xylulose 5-phosphate (R01529, EC 5.1.3.1). Catalysed by ribulose-phosphate 3-epimerase: rpe (OE229_12325).
D-Glyceraldehyde 3-phosphate <=> Glycerone phosphate (R01015, EC 5.3.1.1). Catalysed by triosephosphate isomerase (TIM): OE229_03010.
D-Glyceraldehyde 3-phosphate <=> 3-Phospho-D-glyceroyl phosphate. D-Glyceraldehyde 3-phosphate + Orthophosphate + NAD+ <=> 3-Phospho-D-glyceroyl phosphate + NADH + H+ (R01061, EC 1.2.1.12). Catalysed by glyceraldehyde 3-phosphate dehydrogenase (phosphorylating): gap (OE229_12135).
D-Glyceraldehyde 3-phosphate + D-Fructose 6-phosphate <=> D-Erythrose 4-phosphate + D-Xylulose 5-phosphate. D-Fructose 6-phosphate + D-Glyceraldehyde 3-phosphate <=> D-Erythrose 4-phosphate + D-Xylulose 5-phosphate (R01067, EC 2.2.1.1). Catalysed by transketolase: tkt (OE229_12085).
D-Glyceraldehyde 3-phosphate + Sedoheptulose 7-phosphate <=> D-Xylulose 5-phosphate + D-Ribose 5-phosphate. Sedoheptulose 7-phosphate + D-Glyceraldehyde 3-phosphate <=> D-Ribose 5-phosphate + D-Xylulose 5-phosphate (R01641, EC 2.2.1.1). Catalysed by transketolase: tkt.
D-Ribose 5-phosphate <=> 5-Phospho-alpha-D-ribose 1-diphosphate. ATP + D-Ribose 5-phosphate <=> AMP + 5-Phospho-alpha-D-ribose 1-diphosphate (R01049, EC 2.7.6.1). Catalysed by ribose-phosphate pyrophosphokinase: OE229_06630.
D-Ribose 5-phosphate <=> D-Ribulose 5-phosphate (R01056, EC 5.3.1.6). Catalysed by ribose 5-phosphate isomerase B: OE229_07870, OE229_09050.
D-Fructose 6-phosphate <=> D-Fructose 1,6-bisphosphate. D-Fructose 1,6-bisphosphate + H2O <=> D-Fructose 6-phosphate + Orthophosphate (R00762, EC 3.1.3.11). Catalysed by fructose-1,6-bisphosphatase II: glpX (OE229_06920).
2-Oxoadipate <=> Glutaryl-CoA. 2-Oxoadipate + CoA + NAD+ <=> Glutaryl-CoA + CO2 + NADH + H+ (R01933, EC 1.2.1.-). Catalysed by dihydrolipoyl dehydrogenase: lpdA.
Indole <=> L-Tryptophan. L-Serine + Indole <=> L-Tryptophan + H2O (R00674, EC 4.2.1.20). Catalysed by tryptophan synthase alpha chain: trpA.
Urea-1-carboxylate <=> CO2. Urea-1-carboxylate + H2O <=> 2 CO2 + 2 Ammonia (R00005, EC 3.5.1.54). Catalysed by allophanate hydrolase: atzF (OE229_03795).
D-Glucose 1-phosphate <=> alpha-D-Glucose 6-phosphate (R00959, EC 5.4.2.2). Catalysed by phosphoglucomutase: pgm (OE229_06135).
alpha-D-Glucose 6-phosphate <=> beta-D-Glucose 6-phosphate (R02739, EC 5.3.1.9). Catalysed by glucose-6-phosphate isomerase: OE229_12095.
D-Glucono-1,5-lactone 6-phosphate <=> 6-Phospho-D-gluconate. D-Glucono-1,5-lactone 6-phosphate + H2O <=> 6-Phospho-D-gluconate (R02035, EC 3.1.1.31). Catalysed by 6-phosphogluconolactonase: pgl (OE229_12110).
alpha-D-Glucose 6-phosphate <=> beta-D-Fructose 6-phosphate (R02740, EC 5.3.1.9). Catalysed by glucose-6-phosphate isomerase: OE229_12095.
alpha-D-Glucose 6-phosphate <=> D-Fructose 6-phosphate (R13199, EC 5.3.1.9). Catalysed by glucose-6-phosphate isomerase: OE229_12095.
D-Glucose 1-phosphate <=> D-Glucose 6-phosphate (R08639, EC 5.4.2.2). Catalysed by phosphoglucomutase: pgm.
D-Glucose 6-phosphate <=> D-Glucose. ATP + D-Glucose <=> ADP + D-Glucose 6-phosphate (R00299, EC 2.7.1.2). Catalysed by glucokinase: OE229_02080, OE229_04020.
D-Glucose 6-phosphate <=> D-Fructose 6-phosphate (R00771, EC 5.3.1.9). Catalysed by glucose-6-phosphate isomerase: OE229_12095.
Starch <=> Maltose + Dextrin. Starch <=> Dextrin + Maltose (R02112, EC 3.2.1.1). Catalysed by maltose alpha-D-glucosyltransferase / alpha-amylase: treS (OE229_11985).
Maltodextrin <=> Maltose. Maltodextrin + H2O <=> Maltose (R11262, EC 3.2.1.1). Catalysed by maltose alpha-D-glucosyltransferase / alpha-amylase: treS.
Succinate <=> Succinyl-CoA. ATP + Succinate + CoA <=> ADP + Orthophosphate + Succinyl-CoA (R00405, EC 6.2.1.5). Catalysed by succinyl-CoA synthetase alpha subunit: sucD (OE229_01030); succinyl-CoA synthetase beta subunit: sucC (OE229_01035).
Succinate <=> Fumarate. Quinone + Succinate <=> Hydroquinone + Fumarate (R02164, EC 1.3.5.1). Catalysed by succinate dehydrogenase flavoprotein subunit: sdhA (OE229_14195); succinate dehydrogenase cytochrome b subunit: sdhC (OE229_14185); succinate dehydrogenase membrane anchor subunit: sdhD (OE229_14190).
L-Threonine <=> 2-Oxobutanoate. L-Threonine <=> 2-Oxobutanoate + Ammonia (R00996, EC 4.3.1.19). Catalysed by threonine dehydratase: ilvA.
Penicillin <=> Penicilloic acid. Penicillin + H2O <=> Penicilloic acid (R06363, EC 3.5.2.6). Catalysed by beta-lactamase class A: OE229_03260.
Aminofructose 6-phosphate <=> Iminoerythrose 4-phosphate. Aminofructose 6-phosphate + D-Ribose 5-phosphate <=> Iminoerythrose 4-phosphate + Sedoheptulose 7-phosphate (R06590, EC 2.2.1.1). Catalysed by transketolase: tkt.
IMP <=> 1-(5'-Phosphoribosyl)-5-formamido-4-imidazolecarboxamide. IMP + H2O <=> 1-(5'-Phosphoribosyl)-5-formamido-4-imidazolecarboxamide (R01127, EC 3.5.4.10). Catalysed by phosphoribosylaminoimidazolecarboxamide formyltransferase / IMP cyclohydrolase: purH (OE229_01015).
Xanthosine 5'-phosphate <=> Xanthine. Xanthosine 5'-phosphate + Diphosphate <=> Xanthine + 5-Phospho-alpha-D-ribose 1-diphosphate (R02142, EC 2.4.2.8). Catalysed by hypoxanthine phosphoribosyltransferase: hpt (OE229_03530).
5-Phosphoribosylamine <=> 5-Phospho-alpha-D-ribose 1-diphosphate. 5-Phosphoribosylamine + Diphosphate + L-Glutamate <=> L-Glutamine + 5-Phospho-alpha-D-ribose 1-diphosphate + H2O (R01072, EC 2.4.2.14). Catalysed by amidophosphoribosyltransferase: purF (OE229_05880).
alpha-D-Glucose <=> beta-D-Glucose (R01602, EC 5.1.3.3). Catalysed by aldose 1-epimerase: OE229_08205.
beta-D-Glucose <=> beta-D-Glucose 6-phosphate. ATP + beta-D-Glucose <=> ADP + beta-D-Glucose 6-phosphate (R01600, EC 2.7.1.2). Catalysed by glucokinase: OE229_02080, OE229_04020.
Apo-[acyl-carrier protein] <=> Acyl-carrier protein. CoA + Apo-[acyl-carrier protein] <=> Adenosine 3',5'-bisphosphate + Acyl-carrier protein (R01625, EC 2.7.8.7). Catalysed by holo-[acyl-carrier protein] synthase: OE229_01315.
alpha-D-Glucose <=> alpha-D-Glucose 6-phosphate. ATP + alpha-D-Glucose <=> ADP + alpha-D-Glucose 6-phosphate (R01786, EC 2.7.1.2). Catalysed by glucokinase: OE229_02080, OE229_04020.
5-Phosphoribosylamine <=> 5'-Phosphoribosylglycinamide. ATP + 5-Phosphoribosylamine + Glycine <=> ADP + Orthophosphate + 5'-Phosphoribosylglycinamide (R04144, EC 6.3.4.13). Catalysed by phosphoribosylamine---glycine ligase: purD (OE229_05860).
5'-Phosphoribosylglycinamide <=> 5'-Phosphoribosyl-N-formylglycinamide. 10-Formyltetrahydrofolate + 5'-Phosphoribosylglycinamide <=> Tetrahydrofolate + 5'-Phosphoribosyl-N-formylglycinamide (R04325, EC 2.1.2.2). Catalysed by phosphoribosylglycinamide formyltransferase 1: purN (OE229_01020).
5'-Phosphoribosyl-N-formylglycinamide <=> 2-(Formamido)-N1-(5'-phosphoribosyl)acetamidine. ATP + 5'-Phosphoribosyl-N-formylglycinamide + L-Glutamine + H2O <=> ADP + Orthophosphate + 2-(Formamido)-N1-(5'-phosphoribosyl)acetamidine + L-Glutamate (R04463, EC 6.3.5.3). Catalysed by phosphoribosylformylglycinamidine synthase subunit PurS: purS (OE229_05735); phosphoribosylformylglycinamidine synthase subunit PurQ / glutaminase: purQ; phosphoribosylformylglycinamidine synthase subunit PurL: purL (OE229_05725).
2-(Formamido)-N1-(5'-phosphoribosyl)acetamidine <=> Aminoimidazole ribotide. ATP + 2-(Formamido)-N1-(5'-phosphoribosyl)acetamidine <=> ADP + Orthophosphate + Aminoimidazole ribotide (R04208, EC 6.3.3.1). Catalysed by phosphoribosylformylglycinamidine cyclo-ligase: purM (OE229_05885).
5-Carboxyamino-1-(5-phospho-D-ribosyl)imidazole <=> 1-(5-Phospho-D-ribosyl)-5-amino-4-imidazolecarboxylate (R07405, EC 5.4.99.18). Catalysed by 5-(carboxyamino)imidazole ribonucleotide mutase: purE (OE229_13990).
1-(5'-Phosphoribosyl)-5-amino-4-(N-succinocarboxamide)-imidazole <=> 1-(5'-Phosphoribosyl)-5-amino-4-imidazolecarboxamide. 1-(5'-Phosphoribosyl)-5-amino-4-(N-succinocarboxamide)-imidazole <=> Fumarate + 1-(5'-Phosphoribosyl)-5-amino-4-imidazolecarboxamide (R04559, EC 4.3.2.2). Catalysed by adenylosuccinate lyase: purB (OE229_04680).
1-(5'-Phosphoribosyl)-5-amino-4-imidazolecarboxamide <=> 1-(5'-Phosphoribosyl)-5-formamido-4-imidazolecarboxamide. 10-Formyltetrahydrofolate + 1-(5'-Phosphoribosyl)-5-amino-4-imidazolecarboxamide <=> Tetrahydrofolate + 1-(5'-Phosphoribosyl)-5-formamido-4-imidazolecarboxamide (R04560, EC 2.1.2.3). Catalysed by phosphoribosylaminoimidazolecarboxamide formyltransferase / IMP cyclohydrolase: purH.
UDP-glucose <=> D-Glucose 1-phosphate. UTP + D-Glucose 1-phosphate <=> Diphosphate + UDP-glucose (R00289, EC 2.7.7.9). Catalysed by UTP--glucose-1-phosphate uridylyltransferase: galU (OE229_00155).
Sucrose <=> D-Fructose. Sucrose + H2O <=> D-Fructose + D-Glucose (R00801, EC 3.2.1.20). Catalysed by alpha-glucosidase: OE229_04600.
UDP-glucose <=> alpha,alpha'-Trehalose 6-phosphate. UDP-glucose + alpha-D-Glucose 6-phosphate <=> UDP + alpha,alpha'-Trehalose 6-phosphate (R02737, EC 2.4.1.15). Catalysed by trehalose 6-phosphate synthase: otsA (OE229_13655).
alpha,alpha'-Trehalose 6-phosphate <=> alpha,alpha-Trehalose. alpha,alpha'-Trehalose 6-phosphate + H2O <=> alpha,alpha-Trehalose + Orthophosphate (R02778, EC 3.1.3.12). Catalysed by trehalose 6-phosphate phosphatase: otsB (OE229_13650).
Enzyme N6-(dihydrolipoyl)lysine + NAD+ <=> Enzyme N6-(lipoyl)lysine + NADH + H+ (R07618, EC 1.8.1.4). Catalysed by dihydrolipoyl dehydrogenase: lpdA.

[Modules complete in this genome]
Valine/isoleucine biosynthesis, pyruvate => valine / 2-oxobutanoate => isoleucine (M00019)
Cysteine biosynthesis, serine => cysteine (M00021)
Shikimate pathway, phosphoenolpyruvate + erythrose-4P => chorismate (M00022)
Histidine biosynthesis, PRPP => histidine (M00026)
C5 isoprenoid biosynthesis, non-mevalonate pathway (M00096)
Leucine biosynthesis, 2-oxoisovalerate => 2-oxoisocaproate (M00432)
dTDP-L-Rha biosynthesis, Glc-1P => dTDP-L-Rha (M00793)
Ornithine-ammonia cycle (M00978)
